One subsystem of AGORA2 Salmonella enterica subsp enterica serovar Enteritidis str 648899 3 17, a genome-scale metabolic model of Salmonella enterica subsp enterica serovar Enteritidis str 648899 3 17, version 2.01: 9 reactions and 11 genes.

- 4-hydroxybenzoate + H+ <-> CO2 + Phenol in the cytosol. 4 hydroxybenzoate carboxy lyase phenol forming, encoded by SEEE9317_RS27065.
- Aryl dialkyl phosphate + H2O <-> Dialkyl phosphate + H+ + Phenol in the cytosol. Aryl dialkyl phosphate hydrolase, encoded by WP_001675137.1 or SEEE9317_RS43375.
- 4-nitrophenyl phosphate(2-) + H2O -> H+ + phosphate + 4-Hydroxynitrobenzene, p-Nitrophenol in the cytosol. 4-Nitrophenyl phosphate phosphohydrolase (EC 3.1.3.1, 3.1.3.2, 3.1.3.41), encoded by WP_000985570.1 or WP_000217902.1.
- anthranilate + ATP <-> N-Adenylylanthranilate + Diphosphate in the cytosol. ATP:anthranilate N-adenylyltransferase, encoded by SEEE9317_RS45665.
- 4-Aminobenzoate + 2 H+ + NADPH + O2 -> 4-Aminophenol + CO2 + H2O + NADP+ in the cytosol. 4-aminobenzoate,NADPH:oxygen oxidoreductase (1-hydroxylating, decarboxylating), encoded by SEEE9317_RS29685.
- 4-Aminobenzoate + 2 H+ + NADH + O2 -> 4-Aminophenol + CO2 + H2O + NAD+ in the cytosol. 4-aminobenzoate,NADH:oxygen oxidoreductase (1-hydroxylating, decarboxylating), encoded by SEEE9317_RS29685.
- Benzamide + H2O -> benzoate + Ammonium in the cytosol. Acylamide aminohydrolase (EC 3.5.1.4), encoded by SEEE9317_RS34635 or SEEE9317_RS32435.
- Dihydrophloroglucinol + H2O <-> 3-Hydroxy-5-oxohexanoate + H+ in the cytosol. Dihydrophloroglucinol hydrolase, encoded by SEEE9317_RS27535.
- Benzaldehyde cyanohydrin <-> Benzaldehyde + hydrogen cyanide in the cytosol. Mandelonitrile benzaldehyde-lyase, encoded by WP_001186140.1.

Subsystem: Aminobenzoate degradation